One subsystem of AGORA2 Blautia nov ERR2230075, a genome-scale metabolic model of Blautia nov ERR2230075, version 2.01: 20 reactions and 14 genes.

reaction | equation | compartment | EC | gene rule | PMID
(R)-2,3-Dihydroxy-3-methylpentanoate:NADP+ oxidoreductase | (R)-2,3-Dihydroxy-3-methylpentanoate + NADP+ <=> (R)-3-Hydroxy-3-methyl-2-oxopentanoate + H+ + NADPH | cytosol | 1.1.1.86 | ERR2230075.contigs.RAST.CDS.1860 | -
(S)-2-Aceto-2-hydroxybutanoate isomerase | (S)-2-Aceto-2-hydroxybutanoate <=> (R)-3-Hydroxy-3-methyl-2-oxopentanoate | cytosol | 1.1.1.86, 5.4.99.3 | ERR2230075.contigs.RAST.CDS.1860 | -
dihydroxy-acid dehydratase (2,3-dihydroxy-3-methylbutanoate) | (R)-2,3-Dihydroxy-3-methylbutanoate => 3-methyl-2-oxobutanoate + H2O | cytosol | 4.2.1.9 | ERR2230075.contigs.RAST.CDS.335 | -
3-methyl-2-oxobutanoate synthase | 3-Carboxy-3-hydroxy-4-methylpentanoate + CoA + H+ <=> 3-methyl-2-oxobutanoate + Acetyl-CoA + H2O | cytosol | 2.3.3.13, 4.1.3.12 | ERR2230075.contigs.RAST.CDS.1902 or ERR2230075.contigs.RAST.CDS.1846 | -
Valine Transaminase | 2-Oxoglutarate + L-valine <=> 3-methyl-2-oxobutanoate + L-glutamate | cytosol | 2.6.1.42, 2.6.1.6 | ERR2230075.contigs.RAST.CDS.2762 | -
Isoleucine Transaminase | 2-Oxoglutarate + L-isoleucine <=> 3-methyl-2-oxopentanoate + L-glutamate | cytosol | 2.6.1.42 | ERR2230075.contigs.RAST.CDS.2762 | -
2-oxoisovalerate dehydrogenase (acylating; 3-methyl-2-oxopentanoate) | 3-methyl-2-oxopentanoate + CoA + NAD+ => 2-methylbutanoyl-CoA(4-) + CO2 + NADH | cytosol | 1.2.1.25 | - | -
Leucine Transaminase | 2-Oxoglutarate + L-leucine <=> 4-methyl-2-oxopentanoate + L-glutamate | cytosol | 2.6.1.42, 2.6.1.6, 2.6.1.67 | ERR2230075.contigs.RAST.CDS.2762 | -
2-oxoisovalerate dehydrogenase (acylating; 4-methyl-2-oxopentaoate) | 4-methyl-2-oxopentanoate + CoA + NAD+ <=> CO2 + Isovaleryl-CoA + NADH | cytosol | 1.2.1.25 | - | -
Dihydroxy-acid dehydratase (2,3-dihydroxy-3-methylpentanoate) | (R)-2,3-Dihydroxy-3-methylpentanoate => 3-methyl-2-oxopentanoate + H2O | cytosol | 4.2.1.9 | ERR2230075.contigs.RAST.CDS.335 | -
3-isopropylmalate dehydrogenase (EC 1.1.1.85) | 3-Carboxy-2-hydroxy-4-methylpentanoate + NAD+ <=> 3-Carboxy-4-methyl-2-oxopentanoate + H+ + NADH | cytosol | 1.1.1.85 | ERR2230075.contigs.RAST.CDS.336 | -
3-isopropylmalate dehydratase | 3-Carboxy-2-hydroxy-4-methylpentanoate <=> 2-Isopropylmaleate + H2O | cytosol | 4.2.1.33 | ERR2230075.contigs.RAST.CDS.1857 or ERR2230075.contigs.RAST.CDS.1858 or (ERR2230075.contigs.RAST.CDS.1857 and ERR2230075.contigs.RAST.CDS.1858) | -
2-isopropylmalate hydratase | 2-Isopropylmaleate + H2O <=> 3-Carboxy-3-hydroxy-4-methylpentanoate | cytosol | 4.2.1.33 | ERR2230075.contigs.RAST.CDS.1857 or ERR2230075.contigs.RAST.CDS.1858 or (ERR2230075.contigs.RAST.CDS.1858 and ERR2230075.contigs.RAST.CDS.1857) | -
ketol-acid reductoisomerase (2,3-dihydroxy-3-methylbutanoate) | (R)-2,3-Dihydroxy-3-methylbutanoate + NADP+ <=> (S)-2-Acetolactate + H+ + NADPH | cytosol | 1.1.1.86 | ERR2230075.contigs.RAST.CDS.1860 | -
2-Acetolactate pyruvate-lyase (carboxylating) | (S)-2-Acetolactate + Thiamine diphosphate <=> Hydroxy ethyl Thiamin diphosphate + Pyruvate | cytosol | 2.2.1.6 | (ERR2230075.contigs.RAST.CDS.1861 or ERR2230075.contigs.RAST.CDS.3344) and (ERR2230075.contigs.RAST.CDS.4010 or ERR2230075.contigs.RAST.CDS.3345 or ERR2230075.contigs.RAST.CDS.334) | -
(S)-2-Aceto-2-hydroxybutanoate pyruvate-lyase (carboxylating) | 2-Oxobutanoate + Hydroxy ethyl Thiamin diphosphate <=> (S)-2-Aceto-2-hydroxybutanoate + Thiamine diphosphate | cytosol | 2.2.1.6 | (ERR2230075.contigs.RAST.CDS.3344 or ERR2230075.contigs.RAST.CDS.1861) and (ERR2230075.contigs.RAST.CDS.4010 or ERR2230075.contigs.RAST.CDS.334 or ERR2230075.contigs.RAST.CDS.3345) | -
pyruvatethiamin diphosphate acetaldehydetransferase | H+ + Pyruvate + Thiamine diphosphate => CO2 + Hydroxy ethyl Thiamin diphosphate | cytosol | 2.2.1.6 | (ERR2230075.contigs.RAST.CDS.1861 or ERR2230075.contigs.RAST.CDS.3344) and (ERR2230075.contigs.RAST.CDS.4010 or ERR2230075.contigs.RAST.CDS.334 or ERR2230075.contigs.RAST.CDS.3345) | -
(S)-2-Acetolactate isomerase | (S)-2-Acetolactate <=> 2-Oxo-3-hydroxyisovalerate | cytosol | 5.4.99.3, 1.1.1.86 | ERR2230075.contigs.RAST.CDS.1860 | -
ketol-acid reductoisomerase (2,3-dihydroxy-3-methylbutanoate) | (R)-2,3-Dihydroxy-3-methylbutanoate + NADP+ <=> 2-Oxo-3-hydroxyisovalerate + H+ + NADPH | cytosol | 1.1.1.86 | ERR2230075.contigs.RAST.CDS.1860 | -
methylmalonate-semialdehyde dehydrogenase (propanol) | CoA + NAD+ + Propanal => H+ + NADH + Propanoyl-CoA | cytosol | 1.2.1.27 | ERR2230075.contigs.RAST.CDS.4214 | -

Genes: ERR2230075.contigs.RAST.CDS.1860, ERR2230075.contigs.RAST.CDS.1902, ERR2230075.contigs.RAST.CDS.1846, ERR2230075.contigs.RAST.CDS.3344, ERR2230075.contigs.RAST.CDS.1861, ERR2230075.contigs.RAST.CDS.4010, ERR2230075.contigs.RAST.CDS.334, ERR2230075.contigs.RAST.CDS.3345, ERR2230075.contigs.RAST.CDS.335, ERR2230075.contigs.RAST.CDS.2762, ERR2230075.contigs.RAST.CDS.336, ERR2230075.contigs.RAST.CDS.1857, ERR2230075.contigs.RAST.CDS.1858, ERR2230075.contigs.RAST.CDS.4214

Subsystem: Valine, leucine, and isoleucine metabolism